Cardiolipin Biosynthesis CL(11:0/i-14:0/i-14:0/21:0) (SMP0187753)

Organism: Homo sapiens
Category: Metabolite Pathway / Metabolic

Description:
Cardiolipin (CL) is an important component of the inner mitochondrial membrane where it constitutes about 20% of the total lipid composition. It is essential for the optimal function of numerous enzymes that are involved in mitochondrial energy metabolism (Wikipedia). Cardiolipin biosynthesis occurs mainly in the mitochondria, but there also exists an alternative synthesis route for CDP-diacylglycerol that takes place in the endoplasmic reticulum. This second route may supplement this pathway. All membrane-localized enzymes are coloured dark green in the image. First, dihydroxyacetone phosphate (or glycerone phosphate) from glycolysis is used by the cytosolic enzyme glycerol-3-phosphate dehydrogenase [NAD(+)] to synthesize sn-glycerol 3-phosphate. Second, the mitochondrial outer membrane enzyme glycerol-3-phosphate acyltransferase esterifies an acyl-group to the sn-1 position of sn-glycerol 3-phosphate to form 1-acyl-sn-glycerol 3-phosphate (lysophosphatidic acid or LPA). Third, the enzyme 1-acyl-sn-glycerol-3-phosphate acyltransferase converts LPA into phosphatidic acid (PA or 1,2-diacyl-sn-glycerol 3-phosphate) by esterifying an acyl-group to the sn-2 position of the glycerol backbone. PA is then transferred to the inner mitochondrial membrane to continue cardiolipin synthesis. Fourth, magnesium-dependent phosphatidate cytidylyltransferase catalyzes the conversion of PA into CDP-diacylglycerol. Fifth, CDP-diacylglycerol--glycerol-3-phosphate 3-phosphatidyltransferase synthesizes phosphatidylglycerophosphate (PGP). Sixth, phosphatidylglycerophosphatase and protein-tyrosine phosphatase dephosphorylates PGP to form phosphatidylglycerol (PG). Last, cardiolipin synthase catalyzes the synthesis of cardiolipin by transferring a phosphatidyl group from a second CDP-diacylglycerol to PG. It requires a divalent metal cation cofactor.

References:
PMID 16678169, PMID 21173190, PMID 22409430, PMID 18238778, PMID 16460752, PMID 24549054, PMID 7772607, PMID 14702039, PMID 17974005